A KEGG organism pathway
Organism: Escherichia coli O78:H11:K80 H10407 (ETEC) (Prokaryotes > Bacteria > Enterobacteria > Escherichia)
The steps and any description are KEGG's general ones. This genome's genes are matched to them by orthology.

[Interactions and regulation (reference wiring, genes placed by orthology)]
- ETEC_3297 [qseC] activates ETEC_3296 [qseB], ETEC_0710 [kdpE] and ETEC_2711 [glrR] by phosphorylation.
- ETEC_3296 [qseB] induces expression of ETEC_1925 [flhD] and ETEC_1924 [flhC].
- ETEC_2713 [glrK] activates ETEC_2711 [glrR] by phosphorylation.
- ETEC_2883 [luxS] is linked to R-THMF (relation type not given).
- R-THMF is linked to ETEC_1582 [lsrR] (relation type not given).
- ETEC_1582 [lsrR] represses expression of ETEC_1583 [lsrA], ETEC_1586 [lsrB], ETEC_1584 [lsrC], ETEC_1585 [lsrD], ETEC_1587 [lsrF], ETEC_1588 [lsrG], ETEC_1581 [lsrK] and ETEC_1582 [lsrR].
- ETEC_2024 [sdiA] induces expression of ETEC_1563 [gadB]/ETEC_3763 [gadB] and ETEC_1562 [gadC].
- ETEC_3608 [crp] induces expression of ETEC_4301 [zur].

[Genes]
- ETEC_2883: S-ribosylhomocysteinase [K07173; EC 4.4.1.21]
- ETEC_4518: host factor-I protein (HF-I) [K03666]
- ETEC_1366: anthranilate synthase component I [K01657; EC 4.1.3.27]
- ETEC_2808: phospho-2-dehydro-3-deoxyheptonate aldolase, tyr-sensitive [K01626; EC 2.5.1.54]
- ETEC_0758: phospho-2-dehydro-3-deoxyheptonate aldolase, Phe-sensitive [K01626; EC 2.5.1.54]
- ETEC_1737: phospho-2-dehydro-3-deoxyheptonate aldolase, Trp-sensitive [K01626; EC 2.5.1.54]
- ETEC_3297: two-component system sensor kinase [K07645; EC 2.7.13.3]
- ETEC_3296: two-component system response regulator [K07666]
- ETEC_2713: two-component system sensor kinase [K07711; EC 2.7.13.3]
- ETEC_2711: two-component system response regulator [K07715]
- ETEC_1925: Transcriptional activator FlhD [K02403]
- ETEC_1924: flagellar transcriptional activator [K02402]
- ETEC_0710: DNA-binding response regulator in two-component regulatory system with KdpD [K07667]
- ETEC_2024: regulatory protein [K07782]
- ETEC_1563: glutamate decarboxylase beta subunit [K01580; EC 4.1.1.15]
- ETEC_3763: glutamate decarboxylase alpha subunit [K01580; EC 4.1.1.15]
- ETEC_1562: probable glutamate/gamma-aminobutyrate antiporter (extreme acid sensitivity protein) [K20265]
- ETEC_1586: ABC transporter, substrate-binding protein [K10555]
- ETEC_1584: ABC transporter, permease protein [K10556]
- ETEC_1585: ABC transporter, permease protein [K10557]
- ETEC_1583: ABC transporter, ATP-binding protein [K10558]
- ETEC_1581: putative carbohydrate kinase [K11216; EC 2.7.1.189]
- ETEC_1582: putative sugar-binding regulatory protein [K11531]
- ETEC_1587: putative aldolase [K08321; EC 2.3.1.245]
- ETEC_1588: conserved hypothetical protein [K11530; EC 5.3.1.32]
- ETEC_1511: ABC transporter, substrate-binding protein [K02055]
- ETEC_1514: ABC transporter, permease protein [K02053]
- ETEC_1513: ABC transporter, permease protein [K02054]
- ETEC_1512: ABC transporter, ATP-binding protein [K02052]
- ETEC_3704: leucine-specific ABC transporter, substrate-binding protein [K01999]
- ETEC_3706: leu/ile/val ABC transporter, substrate-binding protein [K01999]
- ETEC_3703: high-affinity branched-chain amino acid ABC transporter, permease protein [K01997]
- ETEC_3702: high-affinity branched-chain amino acid ABC transporter, permease protein [K01998]
- ETEC_3701: high-affinity branched-chain amino acid ABC transporter, ATP-binding protein [K01995]
- ETEC_3700: high-affinity branched-chain amino acid ABC transporter, ATP-binding protein [K01996]
- ETEC_2054: colanic acid capsullar biosynthesis activation protein A [K07781]
- ETEC_1389: putative signal transduction protein [K14051; EC 3.1.4.52]
- ETEC_1837: long-chain-fatty-acid--CoA ligase [K01897; EC 6.2.1.3]
- ETEC_3608: cyclic AMP receptor protein (catabolite gene activator) [K10914]
- ETEC_4301: zinc uptake regulation protein [K09823]
- ETEC_1381: GTP cyclohydrolase II [K01497; EC 3.5.4.25]
- ETEC_0467: riboflavin biosynthesis protein [K11752; EC 3.5.4.26, 1.1.1.193]
- ETEC_1518: putative membrane protein [K09936]
- ETEC_1345: oligopeptide ABC transporter, substrate-binding protein [K15580]
- ETEC_1434: periplasmic murein tripeptide binding protein [K15580]
- ETEC_1346: oligopeptide ABC transporter, permease protein [K15581]
- ETEC_1347: oligopeptide ABC transporter, permease protein [K15582]
- ETEC_1348: oligopeptide ABC transporter, ATP-binding protein [K15583]
- ETEC_1349: oligopeptide ABC transporter, ATP-binding protein [K10823]
- ETEC_3291: predicted transporter subunit: periplasmic-binding component of ABC superfamily [K02035]
- ETEC_1556: ABC transporter, permease protein [K02033]
- ETEC_1555: ABC transporter, permease protein [K02034]
- ETEC_1554: ABC transporter, ATP-binding protein [K02031]
- ETEC_1553: ABC transporter, ATP-binding protein [K02032]
- ETEC_3996: inner membrane protein [K03217]
- ETEC_4240: preprotein translocase SecE subunit [K03073]
- ETEC_3440: protein-export membrane protein [K03075]
- ETEC_3552: preprotein translocase subunit SecY [K03076]
- ETEC_0460: putative preprotein translocase subunit [K03210]
- ETEC_0096: preprotein translocase SecA subunit [K03070; EC 7.4.2.8]
- ETEC_3710: cell division protein [K03110]
- ETEC_3852: protein-export protein SecB [K03071]
- ETEC_2817: signal recognition particle protein [K03106; EC 3.6.5.4]

[Compounds on the reference map, across all species]
Oxygen; Orthophosphate; Sulfate; Succinate semialdehyde; 4-Aminobutanoate; L-Noradrenaline; L-Adrenaline; L-Fucose; N-Butyryl-L-homoserine lactone; N-(3-Oxooctanoyl)homoserine lactone; N-Heptanoylhomoserine lactone; N-(3-Hydroxy-7-cis-tetradecenoyl)homoserine lactone; 2-Heptyl-3-hydroxy-quinolone; AI-2; 3',5'-Cyclic diGMP; CAI-1; N-Acyl-L-homoserine lactone; cis-11-Methyl-2-dodecenoic acid; 2-Heptyl-4(1H)-quinolone; N-(4-Coumaroyl)-L-homoserine lactone; (4S)-4-Hydroxy-5-phosphooxypentane-2,3-dione; N-(3-Hydroxybutanoyl)-L-homoserine lactone; N-Hexanoyl-L-homoserine lactone; N-(3-Oxohexanoyl)-L-homoserine lactone; N-Octanoyl-L-homoserine lactone; N-3-Hydroxyoctanoyl-L-homoserine lactone; N-3-Oxo-dodecanoyl-L-homoserine lactone; cis-2-Dodecenoic acid; AIP-1; CSP; CSP; Blp; SHP2; SHP3; cCF10; iCF10; cAD1; iAD1; ComX pheromone; PhrA pentapeptide; PhrC pentapeptide; PhrE pentapeptide; PhrF pentapeptide; PhrG pentapeptide; PhrH pentapeptide; PhrK pentapeptide; NprX peptide; PapR peptide; AIP-2; AIP-3; AIP-4; AgrD peptide; AgrD1 peptide; GBAP; R-THMF

The pathway described above: Quorum sensing - Escherichia coli O78:H11:K80 H10407 (ETEC)
KEGG pathway elh02024
Class: Cellular Processes > Cellular community - prokaryotes

Quorum sensing (QS) is a regulatory system that allows bacteria to share information about cell density and adjust gene expression accordingly. All QS bacteria produce and release chemical signal molecules called autoinducers (AIs) that increase in concentration as a function of cell density. The most commonly studied AIs belong to one of the following three categories: acylated homoserine lactones, also referred to as AI-1, used by Gram-negative bacteria; peptide signals, used by Gram-positive bacteria; and AI-2, used by both Gram-negative and Gram-positive bacteria. QS can be divided into at least 4 steps: production of AIs by the bacterial cell; release of AIs, either actively or passively, into the surrounding environment; recognition of AIs by specific receptors; and leading to changes in gene regulation once they exceed a threshold concentration. The processes controlled by QS include virulence, competence, conjugation, antibiotic production, motility, sporulation, and biofilm formation.

[Related pathways]
- Flagellar assembly
